One subsystem of Roseobacter-litoralis-strain-B14-M9 (27410/27410-2020-group-project-group11_-roseobacter), a genome-scale metabolic model of Roseobacter litoralis: 3 reactions and 2 genes.
The model file names no subsystems; reactions are grouped by the subsystem or pathway that their identifiers have in BiGG, VMH, KEGG or MetaCyc, so a group may be only a fragment of its pathway.

1. HPA permease
   H+ [periplasm] + 3 Hydroxyphenylacetic acid [periplasm] → H+ [cytosol] + 3 Hydroxyphenylacetic acid [cytosol]
   Genes: WP_187429743.1

2. HPA monooxygenase, EC 1.14.14.9
   H+ + NADH + O2 + 3 Hydroxyphenylacetic acid → H2O + NAD+ + 3-4-Dihydroxyphenylacetate  (cytosol)

3. Phenylacetic acid transport via outer membrane porin
   Phenylacetic acid [extracellular space] ⇌ Phenylacetic acid [periplasm]
   Genes: WP_187430861.1

Subsystem: Aromatic Acid Breakdown